One subsystem of Lactobacillus sp. UMNPBX16 (Tjmoutinho/Lactobacillus), a genome-scale metabolic model of Lactobacillus sp. UMNPBX16: 95 reactions and 69 genes.
The model file names no subsystems; reactions are grouped by the subsystem or pathway that their identifiers have in BiGG, VMH, KEGG or MetaCyc, so a group may be only a fragment of its pathway.

1. hydrogenase (ubiquinone-8: 2 protons), EC 1.18.99.1
   2 H+ [cytosol] + H2 [cytosol] + Ubiquinone-8 [cytosol] → 2 H+ [extracellular] + Ubiquinol-8 [cytosol]
   Genes: 2042031_._3_._peg_._1413

2. L-methionine R-oxide transport via ABC system
   H2O [cytosol] + ATP [cytosol] + L-methionine R-oxide [extracellular] → ADP [cytosol] + Phosphate [cytosol] + H+ [cytosol] + L-methionine R-oxide [cytosol]
   Genes: (2042031_._3_._peg_._1965 or 2042031_._3_._peg_._348) and 2042031_._3_._peg_._1967

3. Lead (Pb+2) ABC transporter
   H2O [cytosol] + ATP [cytosol] + Pb [cytosol] → ADP [cytosol] + Phosphate [cytosol] + H+ [cytosol] + Pb [extracellular]
   Genes: 2042031_._3_._peg_._1053 or 2042031_._3_._peg_._2147 or 2042031_._3_._peg_._785

4. glycine transport in/out via proton symport, EC 2.A.3.1.-
   Glycine [extracellular] + H+ [extracellular] ⇌ Glycine [cytosol] + H+ [cytosol]
   Genes: 2042031_._3_._peg_._1730 or 2042031_._3_._peg_._412

5. oligopeptide-transporting ATPase, EC 3.6.3.23, 3.A.1.5.-
   H2O [cytosol] + ATP [cytosol] + L-alanylglycine [extracellular] → ADP [cytosol] + Phosphate [cytosol] + H+ [cytosol] + L-alanylglycine [cytosol]
   Genes: (2042031_._3_._peg_._1145 or 2042031_._3_._peg_._136) or (2042031_._3_._peg_._1143 or 2042031_._3_._peg_._138) or (2042031_._3_._peg_._1146 or 2042031_._3_._peg_._137) or (2042031_._3_._peg_._1114 or 2042031_._3_._peg_._1115 or 2042031_._3_._peg_._1141 or 2042031_._3_._peg_._1142 or 2042031_._3_._peg_._1248 or 2042031_._3_._peg_._141 or 2042031_._3_._peg_._142 or 2042031_._3_._peg_._1648 or 2042031_._3_._peg_._44 or 2042031_._3_._peg_._689 or 2042031_._3_._peg_._84 or 2042031_._3_._peg_._86)

6. Dipeptide transport via ABC system (ala-thr), EC 3.A.1.5.-
   H2O [cytosol] + ATP [cytosol] + ala-L-Thr-L [extracellular] → ADP [cytosol] + Phosphate [cytosol] + H+ [cytosol] + ala-L-Thr-L [cytosol]
   Genes: (2042031_._3_._peg_._1145 or 2042031_._3_._peg_._136) or (2042031_._3_._peg_._1143 or 2042031_._3_._peg_._138) or (2042031_._3_._peg_._1146 or 2042031_._3_._peg_._137) or (2042031_._3_._peg_._1114 or 2042031_._3_._peg_._1115 or 2042031_._3_._peg_._1141 or 2042031_._3_._peg_._1142 or 2042031_._3_._peg_._1248 or 2042031_._3_._peg_._141 or 2042031_._3_._peg_._142 or 2042031_._3_._peg_._1648 or 2042031_._3_._peg_._44 or 2042031_._3_._peg_._689 or 2042031_._3_._peg_._84 or 2042031_._3_._peg_._86)

7. Dipeptide transport via ABC system (ala-glu), EC 3.A.1.5.-
   H2O [cytosol] + ATP [cytosol] + ala-L-glu-L [extracellular] → ADP [cytosol] + Phosphate [cytosol] + H+ [cytosol] + ala-L-glu-L [cytosol]
   Genes: (2042031_._3_._peg_._1145 or 2042031_._3_._peg_._136) or (2042031_._3_._peg_._1143 or 2042031_._3_._peg_._138) or (2042031_._3_._peg_._1146 or 2042031_._3_._peg_._137) or (2042031_._3_._peg_._1114 or 2042031_._3_._peg_._1115 or 2042031_._3_._peg_._1141 or 2042031_._3_._peg_._1142 or 2042031_._3_._peg_._1248 or 2042031_._3_._peg_._141 or 2042031_._3_._peg_._142 or 2042031_._3_._peg_._1648 or 2042031_._3_._peg_._44 or 2042031_._3_._peg_._689 or 2042031_._3_._peg_._84 or 2042031_._3_._peg_._86)

8. salicin transport via PEP:Pyr PTS
   Phosphoenolpyruvate [cytosol] + Salicin [extracellular] ⇌ Pyruvate [cytosol] + Salicin-6P [cytosol]
   Genes: 2042031_._3_._peg_._274 and 2042031_._3_._peg_._274 and 2042031_._3_._peg_._274 and 2042031_._3_._peg_._429

9. D-glucosamine transport via PEP:Pyr PTS
   Phosphoenolpyruvate [cytosol] + GLUM [extracellular] ⇌ Pyruvate [cytosol] + D-Glucosamine phosphate [cytosol]
   Genes: 2042031_._3_._peg_._429

10. D-fructose transport via PEP:Pyr PTS
   Phosphoenolpyruvate [cytosol] + D-Fructose [extracellular] ⇌ Pyruvate [cytosol] + D-fructose-1-phosphate [cytosol]
   Genes: 2042031_._3_._peg_._429 and 2042031_._3_._peg_._569 and 2042031_._3_._peg_._569 and 2042031_._3_._peg_._569

11. mannitol transport via PEP:Pyr PTS
   Phosphoenolpyruvate [cytosol] + D-Mannitol [extracellular] ⇌ Pyruvate [cytosol] + D-mannitol-1-phosphate [cytosol]
   Genes: 2042031_._3_._peg_._1606 and 2042031_._3_._peg_._1607 and 2042031_._3_._peg_._1607 and 2042031_._3_._peg_._429

12. maltose transport via PEP:Pyr PTS
   Phosphoenolpyruvate [cytosol] + Maltose [extracellular] ⇌ Pyruvate [cytosol] + maltose-6-phosphate [cytosol]
   Genes: 2042031_._3_._peg_._429

13. sucrose transport via PEP:Pyr PTS
   Phosphoenolpyruvate [cytosol] + Sucrose [extracellular] ⇌ Pyruvate [cytosol] + 6-Phosphosucrose [cytosol]
   Genes: 2042031_._3_._peg_._429 and 2042031_._3_._peg_._858 and 2042031_._3_._peg_._858

14. Galactitol transport via PEP:Pyr PTS
   Phosphoenolpyruvate [cytosol] + Dulcose [extracellular] ⇌ Pyruvate [cytosol] + Galactitol 1-phosphate [cytosol]
   Genes: 2042031_._3_._peg_._429

15. N-Acetyl-D-glucosamine transport via PEP:Pyr PTS
   Phosphoenolpyruvate [cytosol] + N-Acetyl-D-glucosamine [extracellular] ⇌ Pyruvate [cytosol] + N-Acetyl-D-glucosamine 6-phosphate [cytosol]
   Genes: 2042031_._3_._peg_._429

16. arbutin transport via PEP:Pyr PTS
   Phosphoenolpyruvate [cytosol] + Ursin [extracellular] ⇌ Pyruvate [cytosol] + Arbutin-6P [cytosol]
   Genes: 2042031_._3_._peg_._274 and 2042031_._3_._peg_._274 and 2042031_._3_._peg_._274 and 2042031_._3_._peg_._429

17. D-sorbitol transport via PEP:Pyr PTS
   Phosphoenolpyruvate [cytosol] + Sorbitol [extracellular] ⇌ Pyruvate [cytosol] + Sorbitol 6-phosphate [cytosol]
   Genes: 2042031_._3_._peg_._1811 and 2042031_._3_._peg_._1813 and 2042031_._3_._peg_._429

18. D-mannose transport via PEP:Pyr PTS
   Phosphoenolpyruvate [cytosol] + D-Mannose [extracellular] ⇌ Pyruvate [cytosol] + D-mannose-6-phosphate [cytosol]
   Genes: 2042031_._3_._peg_._1486 or (2042031_._3_._peg_._1487 and 2042031_._3_._peg_._1488 and 2042031_._3_._peg_._1488 and 2042031_._3_._peg_._429)

19. D-glucose transport via PEP:Pyr PTS
   D-Glucose [extracellular] + Phosphoenolpyruvate [cytosol] ⇌ Pyruvate [cytosol] + D-glucose-6-phosphate [cytosol]
   Genes: 2042031_._3_._peg_._429

20. trehalose transport via PEP:Pyr PTS
   Phosphoenolpyruvate [cytosol] + TRHL [extracellular] ⇌ Pyruvate [cytosol] + Trehalose 6-phosphate [cytosol]
   Genes: 2042031_._3_._peg_._156 and 2042031_._3_._peg_._156 and 2042031_._3_._peg_._429

21. cellobiose transport via PEP:Pyr PTS
   Phosphoenolpyruvate [cytosol] + CELB [extracellular] ⇌ Pyruvate [cytosol] + cellobiose 6-phoshate [cytosol]
   Genes: (2042031_._3_._peg_._1510 or 2042031_._3_._peg_._1514 or 2042031_._3_._peg_._459 or 2042031_._3_._peg_._59 or 2042031_._3_._peg_._60) or 2042031_._3_._peg_._1507

22. Cadmium-translocating P-type ATPase, EC 3.6.3.3, 3.6.3.46, 3.A.3.-.-
   H2O [cytosol] + ATP [cytosol] + Cd2+ [cytosol] → ADP [cytosol] + Phosphate [cytosol] + H+ [cytosol] + Cd2+ [extracellular]
   Genes: 2042031_._3_._peg_._1053 or 2042031_._3_._peg_._2147 or 2042031_._3_._peg_._785

23. ATP phosphohydrolase (glycerol-3-phosphate-importing), EC 3.6.3.20, 7.6.2.j
   H2O [cytosol] + ATP [cytosol] + Glycerol-3-phosphate [extracellular] → ADP [cytosol] + Phosphate [cytosol] + H+ [cytosol] + Glycerol-3-phosphate [cytosol]
   Genes: 2042031_._3_._peg_._714 or 2042031_._3_._peg_._716

24. H2Ot5
   H2O [cytosol] → H2O [extracellular]

25. oligopeptide-transporting ATPase, EC 3.6.3.23, 3.A.1.5.-
   H2O [cytosol] + ATP [cytosol] + Cys-Gly [extracellular] → ADP [cytosol] + Phosphate [cytosol] + H+ [cytosol] + Cys-Gly [cytosol]
   Genes: (2042031_._3_._peg_._1145 or 2042031_._3_._peg_._136) or (2042031_._3_._peg_._1143 or 2042031_._3_._peg_._138) or (2042031_._3_._peg_._1146 or 2042031_._3_._peg_._137) or (2042031_._3_._peg_._1114 or 2042031_._3_._peg_._1115 or 2042031_._3_._peg_._1141 or 2042031_._3_._peg_._1142 or 2042031_._3_._peg_._1248 or 2042031_._3_._peg_._141 or 2042031_._3_._peg_._142 or 2042031_._3_._peg_._1648 or 2042031_._3_._peg_._44 or 2042031_._3_._peg_._689 or 2042031_._3_._peg_._84 or 2042031_._3_._peg_._86)

26. oligopeptide-transporting ATPase, EC 3.6.3.23, 3.A.1.5.-
   H2O [cytosol] + ATP [cytosol] + Gly-Met [extracellular] → ADP [cytosol] + Phosphate [cytosol] + H+ [cytosol] + Gly-Met [cytosol]
   Genes: (2042031_._3_._peg_._1145 or 2042031_._3_._peg_._136) or (2042031_._3_._peg_._1143 or 2042031_._3_._peg_._138) or (2042031_._3_._peg_._1146 or 2042031_._3_._peg_._137) or (2042031_._3_._peg_._1114 or 2042031_._3_._peg_._1115 or 2042031_._3_._peg_._1141 or 2042031_._3_._peg_._1142 or 2042031_._3_._peg_._1248 or 2042031_._3_._peg_._141 or 2042031_._3_._peg_._142 or 2042031_._3_._peg_._1648 or 2042031_._3_._peg_._44 or 2042031_._3_._peg_._689 or 2042031_._3_._peg_._84 or 2042031_._3_._peg_._86)

27. phosphate-transporting ATPase, EC 3.6.3.27, 3.A.1.7.-, 7.3.2.1
   H2O [cytosol] + ATP [cytosol] + Phosphate [extracellular] ⇌ ADP [cytosol] + 2 Phosphate [cytosol] + H+ [cytosol]
   Genes: (2042031_._3_._peg_._893 or 2042031_._3_._peg_._894) and 2042031_._3_._peg_._895 and 2042031_._3_._peg_._896 and 2042031_._3_._peg_._897

28. nonpolar-amino-acid-transporting ATPase, EC 3.6.3.22
   H2O [cytosol] + ATP [cytosol] + L-Methionine [extracellular] → ADP [cytosol] + Phosphate [cytosol] + L-Methionine [cytosol] + H+ [cytosol]
   Genes: (2042031_._3_._peg_._1965 or 2042031_._3_._peg_._348) and 2042031_._3_._peg_._1967

29. cytochrome oxidase bo3 (ubiquinol-8: 2.5 protons)
   0.5 O2 [cytosol] + 2.5 H+ [cytosol] + Ubiquinol-8 [cytosol] → H2O [cytosol] + 2.5 H+ [extracellular] + Ubiquinone-8 [cytosol]
   Genes: 2042031_._3_._peg_._1413 and 2042031_._3_._peg_._1414

30. zinc transport via ABC system, EC 3.A.1.15.-, 7.2.2.s
   H2O [cytosol] + ATP [cytosol] + Zn2+ [extracellular] → ADP [cytosol] + Phosphate [cytosol] + Zn2+ [cytosol] + H+ [cytosol]
   Genes: 2042031_._3_._peg_._566

31. oligopeptide-transporting ATPase, EC 3.6.3.23, 3.A.1.5.-
   H2O [cytosol] + ATP [cytosol] + ala-L-asp-L [extracellular] → ADP [cytosol] + Phosphate [cytosol] + H+ [cytosol] + ala-L-asp-L [cytosol]
   Genes: (2042031_._3_._peg_._1145 or 2042031_._3_._peg_._136) or (2042031_._3_._peg_._1143 or 2042031_._3_._peg_._138) or (2042031_._3_._peg_._1146 or 2042031_._3_._peg_._137) or (2042031_._3_._peg_._1114 or 2042031_._3_._peg_._1115 or 2042031_._3_._peg_._1141 or 2042031_._3_._peg_._1142 or 2042031_._3_._peg_._1248 or 2042031_._3_._peg_._141 or 2042031_._3_._peg_._142 or 2042031_._3_._peg_._1648 or 2042031_._3_._peg_._44 or 2042031_._3_._peg_._689 or 2042031_._3_._peg_._84 or 2042031_._3_._peg_._86)

32. Gly-Phe ABC transporters, EC 3.A.1.5.-
   H2O [cytosol] + ATP [cytosol] + Gly-Phe [extracellular] → ADP [cytosol] + Phosphate [cytosol] + H+ [cytosol] + Gly-Phe [cytosol]
   Genes: (2042031_._3_._peg_._1145 or 2042031_._3_._peg_._136) or (2042031_._3_._peg_._1143 or 2042031_._3_._peg_._138) or (2042031_._3_._peg_._1146 or 2042031_._3_._peg_._137) or (2042031_._3_._peg_._1114 or 2042031_._3_._peg_._1115 or 2042031_._3_._peg_._1141 or 2042031_._3_._peg_._1142 or 2042031_._3_._peg_._1248 or 2042031_._3_._peg_._141 or 2042031_._3_._peg_._142 or 2042031_._3_._peg_._1648 or 2042031_._3_._peg_._44 or 2042031_._3_._peg_._689 or 2042031_._3_._peg_._84 or 2042031_._3_._peg_._86)

33. D-serine transport via proton symport, EC 2.A.3.1.-
   H+ [extracellular] + D-Serine [extracellular] ⇌ H+ [cytosol] + D-Serine [cytosol]
   Genes: 2042031_._3_._peg_._1730 or 2042031_._3_._peg_._412

34. 4-aminobutyrate/glutamate antiport
   L-Glutamate [extracellular] + GABA [cytosol] ⇌ L-Glutamate [cytosol] + GABA [extracellular]
   Genes: 2042031_._3_._peg_._1225

35. SERt2, EC 2.A.42.-.-
   L-Serine [extracellular] + H+ [extracellular] ⇌ L-Serine [cytosol] + H+ [cytosol]
   Genes: 2042031_._3_._peg_._1730 or 2042031_._3_._peg_._412

36. D-methionine transport via ABC system, EC 7.4.2.j
   H2O [cytosol] + ATP [cytosol] + D-Methionine [extracellular] → ADP [cytosol] + Phosphate [cytosol] + H+ [cytosol] + D-Methionine [cytosol]
   Genes: (2042031_._3_._peg_._1965 or 2042031_._3_._peg_._348) and 2042031_._3_._peg_._1967

37. Gly-Cys ABC transporters, EC 3.A.1.5.-
   H2O [cytosol] + ATP [cytosol] + Gly-Cys [extracellular] → ADP [cytosol] + Phosphate [cytosol] + H+ [cytosol] + Gly-Cys [cytosol]
   Genes: (2042031_._3_._peg_._1145 or 2042031_._3_._peg_._136) or (2042031_._3_._peg_._1143 or 2042031_._3_._peg_._138) or (2042031_._3_._peg_._1146 or 2042031_._3_._peg_._137) or (2042031_._3_._peg_._1114 or 2042031_._3_._peg_._1115 or 2042031_._3_._peg_._1141 or 2042031_._3_._peg_._1142 or 2042031_._3_._peg_._1248 or 2042031_._3_._peg_._141 or 2042031_._3_._peg_._142 or 2042031_._3_._peg_._1648 or 2042031_._3_._peg_._44 or 2042031_._3_._peg_._689 or 2042031_._3_._peg_._84 or 2042031_._3_._peg_._86)

38. Xanthine ion-coupled transport, EC 2.A.40.-.-
   H+ [extracellular] + XAN [extracellular] ⇌ H+ [cytosol] + XAN [cytosol]
   Genes: 2042031_._3_._peg_._101

39. oligopeptide-transporting ATPase, EC 3.6.3.23, 3.A.1.5.-
   H2O [cytosol] + ATP [cytosol] + Gly-Gln [extracellular] → ADP [cytosol] + Phosphate [cytosol] + H+ [cytosol] + Gly-Gln [cytosol]
   Genes: (2042031_._3_._peg_._1145 or 2042031_._3_._peg_._136) or (2042031_._3_._peg_._1143 or 2042031_._3_._peg_._138) or (2042031_._3_._peg_._1146 or 2042031_._3_._peg_._137) or (2042031_._3_._peg_._1114 or 2042031_._3_._peg_._1115 or 2042031_._3_._peg_._1141 or 2042031_._3_._peg_._1142 or 2042031_._3_._peg_._1248 or 2042031_._3_._peg_._141 or 2042031_._3_._peg_._142 or 2042031_._3_._peg_._1648 or 2042031_._3_._peg_._44 or 2042031_._3_._peg_._689 or 2042031_._3_._peg_._84 or 2042031_._3_._peg_._86)

40. riboflavin transport in via proton symport
   H+ [extracellular] + Riboflavin [extracellular] ⇌ H+ [cytosol] + Riboflavin [cytosol]
   Genes: 2042031_._3_._peg_._2024

41. ATP phosphohydrolase (disaccharide-importing), EC 3.6.3.18
   H2O [cytosol] + ATP [cytosol] + Amylotriose [extracellular] → ADP [cytosol] + Phosphate [cytosol] + H+ [cytosol] + Amylotriose [cytosol]
   Genes: 2042031_._3_._peg_._637

42. D-alanine transport via proton symport, EC 2.A.3.1.-
   H+ [extracellular] + D-Alanine [extracellular] ⇌ H+ [cytosol] + D-Alanine [cytosol]
   Genes: (2042031_._3_._peg_._1730 or 2042031_._3_._peg_._412) or (2042031_._3_._peg_._1730 or 2042031_._3_._peg_._412)

43. Na+/malate symporter
   L-Malate [extracellular] + Na+ [extracellular] ⇌ L-Malate [cytosol] + Na+ [cytosol]
   Genes: 2042031_._3_._peg_._1340

44. Maltose permease MAL31, EC 2.A.56.-.-
   H+ [extracellular] + L-Malate [extracellular] ⇌ H+ [cytosol] + L-Malate [cytosol]
   Genes: 2042031_._3_._peg_._1340

45. Maltose-ABC transport, EC 3.6.3.18, 3.6.3.19, 3.A.1.1.-
   H2O [cytosol] + ATP [cytosol] + Maltose [extracellular] → ADP [cytosol] + Phosphate [cytosol] + H+ [cytosol] + Maltose [cytosol]
   Genes: 2042031_._3_._peg_._637

46. Gly-Try ABC transporters, EC 3.A.1.5.-
   H2O [cytosol] + ATP [cytosol] + Gly-Tyr [extracellular] → ADP [cytosol] + Phosphate [cytosol] + H+ [cytosol] + Gly-Tyr [cytosol]
   Genes: (2042031_._3_._peg_._1145 or 2042031_._3_._peg_._136) or (2042031_._3_._peg_._1143 or 2042031_._3_._peg_._138) or (2042031_._3_._peg_._1146 or 2042031_._3_._peg_._137) or (2042031_._3_._peg_._1114 or 2042031_._3_._peg_._1115 or 2042031_._3_._peg_._1141 or 2042031_._3_._peg_._1142 or 2042031_._3_._peg_._1248 or 2042031_._3_._peg_._141 or 2042031_._3_._peg_._142 or 2042031_._3_._peg_._1648 or 2042031_._3_._peg_._44 or 2042031_._3_._peg_._689 or 2042031_._3_._peg_._84 or 2042031_._3_._peg_._86)

47. ATP phosphohydrolase (ferric-ion-transporting), EC 3.6.3.30, 7.2.2.e
   H2O [cytosol] + ATP [cytosol] + fe3 [extracellular] → ADP [cytosol] + Phosphate [cytosol] + H+ [cytosol] + fe3 [cytosol]

48. Proton sodium antiport
   H+ [cytosol] + Na+ [extracellular] ⇌ H+ [extracellular] + Na+ [cytosol]
   Genes: 2042031_._3_._peg_._1704 or 2042031_._3_._peg_._1704

49. cobalt transport in/out via permease (no H+)
   Co2+ [cytosol] ⇌ Co2+ [extracellular]
   Genes: 2042031_._3_._peg_._719

50. L-methionine S-oxide transport via ABC system
   H2O [cytosol] + ATP [cytosol] + L-Methionine S-oxide [extracellular] → ADP [cytosol] + Phosphate [cytosol] + H+ [cytosol] + L-Methionine S-oxide [cytosol]
   Genes: (2042031_._3_._peg_._1965 or 2042031_._3_._peg_._348) and 2042031_._3_._peg_._1967

51. Transport of a-ketoglutarate, extracellular, EC 2.A.1.6.-
   2-Oxoglutarate [extracellular] + H+ [extracellular] ⇌ 2-Oxoglutarate [cytosol] + H+ [cytosol]
   Genes: 2042031_._3_._peg_._1340

52. Mercury (Hg+2) ABC transporter
   H2O [cytosol] + ATP [cytosol] + Hg2+ [cytosol] → ADP [cytosol] + Phosphate [cytosol] + H+ [cytosol] + Hg2+ [extracellular]
   Genes: 2042031_._3_._peg_._1053 or 2042031_._3_._peg_._2147 or 2042031_._3_._peg_._785

53. oligopeptide-transporting ATPase, EC 3.6.3.23, 3.A.1.5.-
   H2O [cytosol] + ATP [cytosol] + Ala-Leu [extracellular] → ADP [cytosol] + Phosphate [cytosol] + H+ [cytosol] + Ala-Leu [cytosol]
   Genes: (2042031_._3_._peg_._1145 or 2042031_._3_._peg_._136) or (2042031_._3_._peg_._1143 or 2042031_._3_._peg_._138) or (2042031_._3_._peg_._1146 or 2042031_._3_._peg_._137) or (2042031_._3_._peg_._1114 or 2042031_._3_._peg_._1115 or 2042031_._3_._peg_._1141 or 2042031_._3_._peg_._1142 or 2042031_._3_._peg_._1248 or 2042031_._3_._peg_._141 or 2042031_._3_._peg_._142 or 2042031_._3_._peg_._1648 or 2042031_._3_._peg_._44 or 2042031_._3_._peg_._689 or 2042031_._3_._peg_._84 or 2042031_._3_._peg_._86)

54. oligopeptide-transporting ATPase, EC 3.6.3.23
   H2O [cytosol] + ATP [cytosol] + gly-asp-L [extracellular] → ADP [cytosol] + Phosphate [cytosol] + H+ [cytosol] + gly-asp-L [cytosol]
   Genes: (2042031_._3_._peg_._1145 or 2042031_._3_._peg_._136) or (2042031_._3_._peg_._1143 or 2042031_._3_._peg_._138) or (2042031_._3_._peg_._1146 or 2042031_._3_._peg_._137) or (2042031_._3_._peg_._1114 or 2042031_._3_._peg_._1115 or 2042031_._3_._peg_._1141 or 2042031_._3_._peg_._1142 or 2042031_._3_._peg_._1248 or 2042031_._3_._peg_._141 or 2042031_._3_._peg_._142 or 2042031_._3_._peg_._1648 or 2042031_._3_._peg_._44 or 2042031_._3_._peg_._689 or 2042031_._3_._peg_._84 or 2042031_._3_._peg_._86)

55. cytochrome oxidase bd (menaquinol-8: 2 protons)
   0.5 O2 [cytosol] + 2 H+ [cytosol] + Menaquinol 8 [cytosol] → H2O [cytosol] + 2 H+ [extracellular] + Menaquinone 8 [cytosol]
   Genes: 2042031_._3_._peg_._1413 or 2042031_._3_._peg_._1414

56. Hypoxanthine ion-coupled transport
   H+ [extracellular] + HYXN [extracellular] ⇌ H+ [cytosol] + HYXN [cytosol]
   Genes: 2042031_._3_._peg_._1679 or 2042031_._3_._peg_._1809 or 2042031_._3_._peg_._802

57. Dipeptide transport via ABC system (gly-pro-L), EC 3.A.1.5.-
   H2O [cytosol] + ATP [cytosol] + gly-pro-L [extracellular] → ADP [cytosol] + Phosphate [cytosol] + H+ [cytosol] + gly-pro-L [cytosol]
   Genes: (2042031_._3_._peg_._1145 or 2042031_._3_._peg_._136) or (2042031_._3_._peg_._1143 or 2042031_._3_._peg_._138) or (2042031_._3_._peg_._1146 or 2042031_._3_._peg_._137) or (2042031_._3_._peg_._1114 or 2042031_._3_._peg_._1115 or 2042031_._3_._peg_._1141 or 2042031_._3_._peg_._1142 or 2042031_._3_._peg_._1248 or 2042031_._3_._peg_._141 or 2042031_._3_._peg_._142 or 2042031_._3_._peg_._1648 or 2042031_._3_._peg_._44 or 2042031_._3_._peg_._689 or 2042031_._3_._peg_._84 or 2042031_._3_._peg_._86)

58. maltohexaose transport via ABC system
   H2O [cytosol] + ATP [cytosol] + Maltohexaose [extracellular] → ADP [cytosol] + Phosphate [cytosol] + H+ [cytosol] + Maltohexaose [cytosol]
   Genes: 2042031_._3_._peg_._637

59. Gly-Leu ABC transporters, EC 3.A.1.5.-
   H2O [cytosol] + ATP [cytosol] + Gly-Leu [extracellular] → ADP [cytosol] + Phosphate [cytosol] + H+ [cytosol] + Gly-Leu [cytosol]
   Genes: (2042031_._3_._peg_._1145 or 2042031_._3_._peg_._136) or (2042031_._3_._peg_._1143 or 2042031_._3_._peg_._138) or (2042031_._3_._peg_._1146 or 2042031_._3_._peg_._137) or (2042031_._3_._peg_._1114 or 2042031_._3_._peg_._1115 or 2042031_._3_._peg_._1141 or 2042031_._3_._peg_._1142 or 2042031_._3_._peg_._1248 or 2042031_._3_._peg_._141 or 2042031_._3_._peg_._142 or 2042031_._3_._peg_._1648 or 2042031_._3_._peg_._44 or 2042031_._3_._peg_._689 or 2042031_._3_._peg_._84 or 2042031_._3_._peg_._86)

60. O2 transport via diffusion
   O2 [extracellular] ⇌ O2 [cytosol]

61. Dipeptide transport via ABC system (gly-glu)
   H2O [cytosol] + ATP [cytosol] + gly-glu-L [extracellular] → ADP [cytosol] + Phosphate [cytosol] + H+ [cytosol] + gly-glu-L [cytosol]
   Genes: (2042031_._3_._peg_._1145 or 2042031_._3_._peg_._136) or (2042031_._3_._peg_._1143 or 2042031_._3_._peg_._138) or (2042031_._3_._peg_._1146 or 2042031_._3_._peg_._137) or (2042031_._3_._peg_._1114 or 2042031_._3_._peg_._1115 or 2042031_._3_._peg_._1141 or 2042031_._3_._peg_._1142 or 2042031_._3_._peg_._1248 or 2042031_._3_._peg_._141 or 2042031_._3_._peg_._142 or 2042031_._3_._peg_._1648 or 2042031_._3_._peg_._44 or 2042031_._3_._peg_._689 or 2042031_._3_._peg_._84 or 2042031_._3_._peg_._86)

62. oligopeptide-transporting ATPase, EC 3.6.3.23, 3.A.1.5.-
   H2O [cytosol] + ATP [cytosol] + Ala-Gln [extracellular] → ADP [cytosol] + Phosphate [cytosol] + H+ [cytosol] + Ala-Gln [cytosol]
   Genes: (2042031_._3_._peg_._1145 or 2042031_._3_._peg_._136) or (2042031_._3_._peg_._1143 or 2042031_._3_._peg_._138) or (2042031_._3_._peg_._1146 or 2042031_._3_._peg_._137) or (2042031_._3_._peg_._1114 or 2042031_._3_._peg_._1115 or 2042031_._3_._peg_._1141 or 2042031_._3_._peg_._1142 or 2042031_._3_._peg_._1248 or 2042031_._3_._peg_._141 or 2042031_._3_._peg_._142 or 2042031_._3_._peg_._1648 or 2042031_._3_._peg_._44 or 2042031_._3_._peg_._689 or 2042031_._3_._peg_._84 or 2042031_._3_._peg_._86)

63. Uracil permease, EC 2.A.40.-.-
   H+ [extracellular] + Uracil [extracellular] ⇌ H+ [cytosol] + Uracil [cytosol]
   Genes: 2042031_._3_._peg_._1623

64. ATP phosphohydrolase (polar-amino-acid-importing), EC 3.6.3.21, 7.4.2.1
   H2O [cytosol] + ATP [cytosol] + L-Glutamine [extracellular] → ADP [cytosol] + Phosphate [cytosol] + L-Glutamine [cytosol] + H+ [cytosol]
   Genes: 2042031_._3_._peg_._493

65. Dipeptide transport via ABC system (met-ala), EC 3.A.1.5.-
   H2O [cytosol] + ATP [cytosol] + met-L-ala-L [extracellular] → ADP [cytosol] + Phosphate [cytosol] + H+ [cytosol] + met-L-ala-L [cytosol]
   Genes: (2042031_._3_._peg_._1145 or 2042031_._3_._peg_._136) or (2042031_._3_._peg_._1143 or 2042031_._3_._peg_._138) or (2042031_._3_._peg_._1146 or 2042031_._3_._peg_._137) or (2042031_._3_._peg_._1114 or 2042031_._3_._peg_._1115 or 2042031_._3_._peg_._1141 or 2042031_._3_._peg_._1142 or 2042031_._3_._peg_._1248 or 2042031_._3_._peg_._141 or 2042031_._3_._peg_._142 or 2042031_._3_._peg_._1648 or 2042031_._3_._peg_._44 or 2042031_._3_._peg_._689 or 2042031_._3_._peg_._84 or 2042031_._3_._peg_._86)

66. Dipeptide transport via ABC system (gly-asn), EC 3.A.1.5.-
   H2O [cytosol] + ATP [cytosol] + gly-asn-L [extracellular] → ADP [cytosol] + Phosphate [cytosol] + H+ [cytosol] + gly-asn-L [cytosol]
   Genes: (2042031_._3_._peg_._1145 or 2042031_._3_._peg_._136) or (2042031_._3_._peg_._1143 or 2042031_._3_._peg_._138) or (2042031_._3_._peg_._1146 or 2042031_._3_._peg_._137) or (2042031_._3_._peg_._1114 or 2042031_._3_._peg_._1115 or 2042031_._3_._peg_._1141 or 2042031_._3_._peg_._1142 or 2042031_._3_._peg_._1248 or 2042031_._3_._peg_._141 or 2042031_._3_._peg_._142 or 2042031_._3_._peg_._1648 or 2042031_._3_._peg_._44 or 2042031_._3_._peg_._689 or 2042031_._3_._peg_._84 or 2042031_._3_._peg_._86)

67. Potassium uptake, EC 1.A.1.-.-
   K+ [extracellular] ⇌ K+ [cytosol]
   Genes: 2042031_._3_._peg_._834

68. oligopeptide-transporting ATPase, EC 3.6.3.23, 3.A.1.5.-
   H2O [cytosol] + ATP [cytosol] + Ala-His [extracellular] → ADP [cytosol] + Phosphate [cytosol] + H+ [cytosol] + Ala-His [cytosol]
   Genes: (2042031_._3_._peg_._1145 or 2042031_._3_._peg_._136) or (2042031_._3_._peg_._1143 or 2042031_._3_._peg_._138) or (2042031_._3_._peg_._1146 or 2042031_._3_._peg_._137) or (2042031_._3_._peg_._1114 or 2042031_._3_._peg_._1115 or 2042031_._3_._peg_._1141 or 2042031_._3_._peg_._1142 or 2042031_._3_._peg_._1248 or 2042031_._3_._peg_._141 or 2042031_._3_._peg_._142 or 2042031_._3_._peg_._1648 or 2042031_._3_._peg_._44 or 2042031_._3_._peg_._689 or 2042031_._3_._peg_._84 or 2042031_._3_._peg_._86)

69. thiamine transport via ABC system, EC 7.6.2.p
   H2O [cytosol] + ATP [cytosol] + Thiamin [extracellular] → ADP [cytosol] + Phosphate [cytosol] + H+ [cytosol] + Thiamin [cytosol]
   Genes: 2042031_._3_._peg_._1857 and 2042031_._3_._peg_._1858

70. CO2 transporter via diffusion
   CO2 [extracellular] ⇌ CO2 [cytosol]

71. sulfate transport in via proton symport, EC 2.A.53.-.-
   Sulfate [extracellular] + H+ [extracellular] → Sulfate [cytosol] + H+ [cytosol]

72. CoA transporter
   CoA [extracellular] → CoA [cytosol]

73. Cobinamide transport via ABC system, EC 7.6.2.g
   H2O [cytosol] + ATP [cytosol] + Cobinamide [extracellular] → ADP [cytosol] + Phosphate [cytosol] + H+ [cytosol] + Cobinamide [cytosol]

74. Heme transport via ABC system
   H2O [cytosol] + ATP [cytosol] + Heme [extracellular] → ADP [cytosol] + Phosphate [cytosol] + Heme [cytosol] + H+ [cytosol]

75. calcium transport in/out via proton antiporter, EC 2.A.19.-.-
   Ca2+ [extracellular] + H+ [cytosol] → Ca2+ [cytosol] + H+ [extracellular]

76. Transport of putrescine, extracellular
   H+ [extracellular] + Putrescine [extracellular] → H+ [cytosol] + Putrescine [cytosol]

77. Guanosine ion-coupled transport
   H+ [extracellular] + Guanosine [extracellular] → H+ [cytosol] + Guanosine [cytosol]

78. L-tryptophan transport in via proton symport, EC 2.A.3.1.-
   L-Tryptophan [extracellular] + H+ [extracellular] → L-Tryptophan [cytosol] + H+ [cytosol]

79. spermidine transport via ABC system, EC 3.6.3.31
   H2O [cytosol] + ATP [cytosol] + Spermidine [extracellular] → ADP [cytosol] + Phosphate [cytosol] + H+ [cytosol] + Spermidine [cytosol]

80. L-lysine reversible transport via proton symport
   L-Lysine [extracellular] + H+ [extracellular] → L-Lysine [cytosol] + H+ [cytosol]

81. L-valine transport in via proton symport
   H+ [extracellular] + L-Valine [extracellular] → H+ [cytosol] + L-Valine [cytosol]

82. ARGt2
   L-Arginine [extracellular] + H+ [extracellular] → L-Arginine [cytosol] + H+ [cytosol]

83. NADH dehydrogenase (demethylmenaquinone-8 & 2.8 protons), EC 1.6.5.3
   NAD [cytosol] + 2.8 H+ [extracellular] + 2-Demethylmenaquinol 8 [cytosol] → NADH [cytosol] + 3.8 H+ [cytosol] + 2-Demethylmenaquinone 8 [cytosol]

84. Octadecanoate transport via proton symport
   H+ [extracellular] + ocdca [extracellular] → H+ [cytosol] + ocdca [cytosol]

85. manganese transport in via proton symport, EC 2.A.55.-.-
   Mn2+ [extracellular] + H+ [extracellular] → Mn2+ [cytosol] + H+ [cytosol]

86. folate transport via proton simport
   H+ [extracellular] + Folate [extracellular] → H+ [cytosol] + Folate [cytosol]

87. Branched chain amino acid:H+ symporter (Isoleucine)
   H+ [extracellular] + L-Isoleucine [extracellular] → H+ [cytosol] + L-Isoleucine [cytosol]

88. chlorideion transport out via diffusion
   Cl- [extracellular] → Cl- [cytosol]

89. Menaquinone transport
   Menaquinone 7 [extracellular] → Menaquinone 7 [cytosol]

90. NADP transporter
   NADP [extracellular] → NADP [cytosol]

91. M-diaminopimelic acid ABC transport, EC 7.4.2.-
   H2O [cytosol] + ATP [cytosol] + meso-2,6-Diaminopimelate [extracellular] → ADP [cytosol] + Phosphate [cytosol] + H+ [cytosol] + meso-2,6-Diaminopimelate [cytosol]

92. Copper transport via ABC system
   H2O [cytosol] + ATP [cytosol] + Cu2+ [extracellular] → ADP [cytosol] + Phosphate [cytosol] + Cu2+ [cytosol] + H+ [cytosol]
   Genes: 2042031_._3_._peg_._1053 or 2042031_._3_._peg_._2147 or 2042031_._3_._peg_._785

93. Copper-transporting ATPase, EC 3.6.3.-, 3.6.3.4, 3.A.3.-.-
   H2O [cytosol] + ATP [cytosol] + Cu2+ [cytosol] → ADP [cytosol] + Phosphate [cytosol] + Cu2+ [extracellular] + H+ [cytosol]
   Genes: 2042031_._3_._peg_._1053 or 2042031_._3_._peg_._2147 or 2042031_._3_._peg_._785

94. Mg2+-importing ATPase, EC 3.6.3.2, 7.2.2.m
   H2O [cytosol] + ATP [cytosol] + Mg [extracellular] → ADP [cytosol] + Phosphate [cytosol] + H+ [cytosol] + Mg [cytosol]

95. magnesium transport in/out via permease (no H+), EC 1.A.35.-.-
   Mg [cytosol] ⇌ Mg [extracellular]
   Genes: 2042031_._3_._peg_._719

Subsystem: Transport